Pathway: Vancomycin resistance - Vibrio anguillarum 775
KEGG pathway van01502
Organism: Vibrio anguillarum 775 (Prokaryotes > Bacteria > other Gammaproteobacteria > Vibrio)
Projected from a reference pathway through KEGG orthologs, so not all of it need apply to this organism.
Class: Human Diseases > Drug resistance: antimicrobial

[Genes]
VAA_03030: hypothetical protein [K01921; EC 6.3.2.4]
VAA_00329: D-alanine--D-alanine ligase [K01921; EC 6.3.2.4]
VAA_00263: Alanine racemase, biosynthetic [K01775; EC 5.1.1.1]
VAA_03720: UDP-N-acetylmuramoyl-tripeptide--D-alanyl-D-alanine ligase [K01929; EC 6.3.2.10]
VAA_03719: Phospho-N-acetylmuramoyl-pentapeptide-transferase [K01000; EC 2.7.8.13]
VAA_03716: UDP-N-acetylglucosamine--N-acetylmuramyl-(pentapeptide) pyrophosphoryl-undecaprenol N-acetylglucosamine transferase [K02563; EC 2.4.1.227]
